# Cardiolipin Biosynthesis CL(i-12:0/i-12:0/a-15:0/i-15:0)[rac] (SMP0376103)

Organism: Homo sapiens
Category: Metabolite Pathway / Metabolic

## Summary
Cardiolipin (CL) is an important component of the inner mitochondrial membrane where it constitutes about 20% of the total lipid composition. It is essential for the optimal function of numerous enzymes that are involved in mitochondrial energy metabolism (Wikipedia). Cardiolipin biosynthesis occurs mainly in the mitochondria, but there also exists an alternative synthesis route for CDP-diacylglycerol that takes place in the endoplasmic reticulum. This second route may supplement this pathway. All membrane-localized enzymes are coloured dark green in the image. First, dihydroxyacetone phosphate (or glycerone phosphate) from glycolysis is used by the cytosolic enzyme glycerol-3-phosphate dehydrogenase [NAD(+)] to synthesize sn-glycerol 3-phosphate. Second, the mitochondrial outer membrane enzyme glycerol-3-phosphate acyltransferase esterifies an acyl-group to the sn-1 position of sn-glycerol 3-phosphate to form 1-acyl-sn-glycerol 3-phosphate (lysophosphatidic acid or LPA). Third, the enzyme 1-acyl-sn-glycerol-3-phosphate acyltransferase converts LPA into phosphatidic acid (PA or 1,2-diacyl-sn-glycerol 3-phosphate) by esterifying an acyl-group to the sn-2 position of the glycerol backbone. PA is then transferred to the inner mitochondrial membrane to continue cardiolipin synthesis. Fourth, magnesium-dependent phosphatidate cytidylyltransferase catalyzes the conversion of PA into CDP-diacylglycerol. Fifth, CDP-diacylglycerol--glycerol-3-phosphate 3-phosphatidyltransferase synthesizes phosphatidylglycerophosphate (PGP). Sixth, phosphatidylglycerophosphatase and protein-tyrosine phosphatase dephosphorylates PGP to form phosphatidylglycerol (PG). Last, cardiolipin synthase catalyzes the synthesis of cardiolipin by transferring a phosphatidyl group from a second CDP-diacylglycerol to PG. It requires a divalent metal cation cofactor.

## Reactions among these elements
1. Dihydroxyacetone phosphate + NADH => Glycerol 3-phosphate + NAD; enzyme: Glycerol-3-phosphate dehydrogenase [NAD(+)], cytoplasmic (GPD1)
2. Isododecanoyl-CoA + Glycerol 3-phosphate => Coenzyme A + LysoPA(i-12:0/0:0); enzyme: Glycerol-3-phosphate acyltransferase (GPAM)
3. LysoPA(i-12:0/0:0) + Isododecanoyl-CoA => PA(i-12:0/i-12:0) + Coenzyme A; enzyme: 1-Acyl-sn-glycerol-3-phosphate acyltransferase epsilon (AGPAT5)
4. Cytidine triphosphate + PA(i-12:0/i-12:0) => Pyrophosphate + CDP-DG(i-12:0/i-12:0); enzyme: Phosphatidate cytidylyltransferase 2 (CDS2)
5. CDP-DG(i-12:0/i-12:0) + Glycerol 3-phosphate => PGP(i-12:0/i-12:0) + Cytidine monophosphate; enzyme: CDP-diacylglycerol--glycerol-3-phosphate 3-phosphatidyltransferase, mitochondrial (PGS1)

## Proteins
Glycerol-3-phosphate dehydrogenase [NAD(+)], cytoplasmic (GPD1, P21695); 1-Acyl-sn-glycerol-3-phosphate acyltransferase epsilon (AGPAT5, Q9NUQ2); Phosphatidate cytidylyltransferase 2 (CDS2, O95674); CDP-diacylglycerol--glycerol-3-phosphate 3-phosphatidyltransferase, mitochondrial (PGS1, Q32NB8); Phosphatidylglycerophosphatase and protein-tyrosine phosphatase 1 (PTPMT1, Q8WUK0); Cardiolipin synthase (CRLS1, Q9UJA2); Glycerol-3-phosphate acyltransferase

## Genes in the diagram
GPAM

## Metabolites
CDP-DG(a-15:0/i-15:0); CDP-DG(i-12:0/i-12:0); Coenzyme A; Cytidine monophosphate; Cytidine triphosphate; Dihydroxyacetone phosphate; Glycerol 3-phosphate; Hydrogen Ion; Isododecanoyl-CoA; LysoPA(i-12:0/0:0); NAD; NADH; PA(i-12:0/i-12:0); PG(16:0/16:0); PGP(i-12:0/i-12:0); Phosphate; Pyrophosphate; Water

## References
PMID 16678169, PMID 21173190, PMID 22409430, PMID 16460752, PMID 24549054, PMID 7772607, PMID 14702039, PMID 17974005